AGORA2 Clostridium jeddahtimonense CL 2: genome-scale metabolic model of Clostridium jeddahtimonense CL 2 (version 2.01)
AGORA2 reconstructs the metabolism of human-associated microbes: drafts from KBase/ModelSEED refined with the DEMETER pipeline (Heinken et al. 2023, PMID 36658342).

The model has 1144 reactions, 1030 metabolites and 854 genes. Metabolites by compartment: cytosol 892, extracellular space 138.

Subsystems (reactions, genes):
- Glycerophospholipid metabolism: 175, 32
- Transport, extracellular: 151, 189
- Exchange/demand reaction: 148, 112
- Fatty acid synthesis: 88, 13
- Cell wall biosynthesis: 68, 23
- Nucleotide interconversion: 51, 40
- Glycolysis/gluconeogenesis: 32, 47
- Pyrimidine synthesis: 23, 19
- Folate metabolism: 22, 16
- Pyruvate metabolism: 18, 30
- Peptide metabolism: 18, 7
- NAD metabolism: 16, 15
- Vitamin B12 metabolism: 15, 10
- Terpenoid backbone biosynthesis: 15, 11
- Pentose phosphate pathway: 15, 17
- Starch and sucrose metabolism: 14, 17
- Aminosugar metabolism: 13, 26
- Arginine and proline metabolism: 12, 35
- Purine synthesis: 11, 9
- Ubiquinone and other terpenoid-quinone biosynthesis: 11, 1
- Glycine, serine, alanine, and threonine metabolism: 11, 16
- Pyrimidine catabolism: 11, 6
- Purine catabolism: 10, 19
- Methionine and cysteine metabolism: 10, 17
- Reactions with no subsystem: 10, 12
- Phenylalanine metabolism: 10, 10
- Glyoxylate and dicarboxylate metabolism: 10, 8
- Valine, leucine, and isoleucine metabolism: 9, 7
- Alanine and aspartate metabolism: 9, 20
- Fructose and mannose metabolism: 9, 15
- Fatty acid oxidation: 8, 5
- Citric acid cycle: 8, 23
- CoA synthesis: 7, 5
- Thiamine metabolism: 7, 11
- Urea cycle: 6, 5
- Galactose metabolism: 6, 11
- Heme synthesis: 5, 8
- Lysine metabolism: 5, 6
- Vitamin B6 metabolism: 5, 2
- Glutamate metabolism: 5, 10
- Histidine metabolism: 5, 5
- Propanoate metabolism: 4, 8
- Tryptophan metabolism: 4, 4
- Nucleotide salvage pathway: 4, 5
- Cholesterol metabolism: 4, 5
- Vitamin B2 metabolism: 4, 5
- Plant polysaccharide degradation: 4, 4
- Pentose and glucuronate interconversions: 3, 3
- Beta-alanine metabolism: 3, 1
- Butanoate metabolism: 3, 4
- Glutathione metabolism: 3, 8
- Tyrosine metabolism: 3, 10
- ROS detoxification: 3, 5
- Sulfur metabolism: 2, 3
- Nucleotide sugar metabolism: 2, 2
- tRNA Charging: 2, 3
- Biosynthesis of siderophore group nonribosomal peptides: 2, 2
- Nitrogen metabolism: 2, 2
- Biotin metabolism: 1, 2
- Tetrahydrobiopterin metabolism: 1, 1
- Miscellaneous: 1, 2
- Squalene and cholesterol synthesis: 1, 2
- Naphthalene degradation: 1, 1
- Oxidative phosphorylation: 1, 1
- Others: 1, 1
- Selenoamino acid metabolism: 1, 1
- Lipopolysaccharide biosynthesis: 1, 1
- Unassigned: 1, 2